A KEGG organism pathway
Organism: Sphingobacterium sp. B29 (Prokaryotes > Bacteria > Bacteroidota > Sphingobacterium)
Derived from the reference map by orthology, which does not show that the pathway is active here.

## Genes
- BV902_11345: arylsulfatase [K01134; EC 3.1.6.8]
- BV902_06650: exo-alpha-sialidase [K01186; EC 3.2.1.18]
- BV902_03275: glucosylceramidase [K01201; EC 3.2.1.45]
- BV902_03000: alpha-L-fucosidase [K01206; EC 3.2.1.51]
- BV902_04880: alpha-L-fucosidase [K01206; EC 3.2.1.51]
- BV902_05080: alpha-L-fucosidase [K01206; EC 3.2.1.51]
- BV902_06275: hypothetical protein [K01206; EC 3.2.1.51]
- BV902_07480: hypothetical protein [K01206; EC 3.2.1.51]
- BV902_08370: hypothetical protein [K01206; EC 3.2.1.51]
- BV902_08595: carbohydrate-binding protein [K01206; EC 3.2.1.51]
- BV902_08830: hypothetical protein [K01206; EC 3.2.1.51]
- BV902_08840: hypothetical protein [K01206; EC 3.2.1.51]
- BV902_10515: alpha-L-fucosidase [K01206; EC 3.2.1.51]
- BV902_12340: hypothetical protein [K01206; EC 3.2.1.51]
- BV902_14105: alpha-L-fucosidase [K01206; EC 3.2.1.51]
- BV902_14505: calcium:sodium exchange protein [K01206; EC 3.2.1.51]
- BV902_20235: alpha-L-fucosidase [K01206; EC 3.2.1.51]
- BV902_20710: alpha-L-fucosidase [K01206; EC 3.2.1.51]
- BV902_21215: alpha-L-fucosidase [K01206; EC 3.2.1.51]
- BV902_22850: alpha-L-fucosidase [K01206; EC 3.2.1.51]
- BV902_23530: hypothetical protein [K01206; EC 3.2.1.51]
- BV902_26140: alpha-L-fucosidase [K01206; EC 3.2.1.51]
- BV902_01715: hypothetical protein [K12373; EC 3.2.1.52]
- BV902_02980: beta-N-acetylglucosaminidase [K12373; EC 3.2.1.52]
- BV902_02995: beta-hexosaminidase [K12373; EC 3.2.1.52]
- BV902_04540: beta-N-acetylhexosaminidase [K12373; EC 3.2.1.52]
- BV902_04845: beta-N-acetylhexosaminidase [K12373; EC 3.2.1.52]
- BV902_01355: sulfatase-modifying factor protein [K13444; EC 1.8.3.7]
- BV902_02315: hypothetical protein [K13444; EC 1.8.3.7]
- BV902_04530: sulfatase-modifying factor protein [K13444; EC 1.8.3.7]
- BV902_13695: acid phosphatase [K14379; EC 3.1.3.2]
- BV902_23045: hypothetical protein [K24915]

Name of this pathway: Lysosome - Sphingobacterium sp. B29
KEGG pathway sphn04142
Class: Cellular Processes > Transport and catabolism

Lysosomes are membrane-delimited organelles in animal cells serving as the cell's main digestive compartment to which all sorts of macromolecules are delivered for degradation. They contain more than 40 hydrolases in an acidic environment (pH of about 5). After synthesis in the ER, lysosomal enzymes are decorated with mannose-6-phosphate residues, which are recognized by mannose-6-phosphate receptors in the trans-Golgi network. They are packaged into clathrin-coated vesicles and are transported to late endosomes. Substances for digestion are acquired by the lysosomes via a series of processes including endocytosis, phagocytosis, and autophagy.
